# Cardiolipin Biosynthesis CL(13:0/a-17:0/i-17:0/i-24:0) (SMP0271268)

Organism: Mus musculus
Category: Metabolite Pathway / Metabolic

## Summary
Cardiolipin (CL) is an important component of the inner mitochondrial membrane where it constitutes about 20% of the total lipid composition. It is essential for the optimal function of numerous enzymes that are involved in mitochondrial energy metabolism (Wikipedia). Cardiolipin biosynthesis occurs mainly in the mitochondria, but there also exists an alternative synthesis route for CDP-diacylglycerol that takes place in the endoplasmic reticulum. This second route may supplement this pathway. All membrane-localized enzymes are coloured dark green in the image. First, dihydroxyacetone phosphate (or glycerone phosphate) from glycolysis is used by the cytosolic enzyme glycerol-3-phosphate dehydrogenase [NAD(+)] to synthesize sn-glycerol 3-phosphate. Second, the mitochondrial outer membrane enzyme glycerol-3-phosphate acyltransferase esterifies an acyl-group to the sn-1 position of sn-glycerol 3-phosphate to form 1-acyl-sn-glycerol 3-phosphate (lysophosphatidic acid or LPA). Third, the enzyme 1-acyl-sn-glycerol-3-phosphate acyltransferase converts LPA into phosphatidic acid (PA or 1,2-diacyl-sn-glycerol 3-phosphate) by esterifying an acyl-group to the sn-2 position of the glycerol backbone. PA is then transferred to the inner mitochondrial membrane to continue cardiolipin synthesis. Fourth, magnesium-dependent phosphatidate cytidylyltransferase catalyzes the conversion of PA into CDP-diacylglycerol. Fifth, CDP-diacylglycerol--glycerol-3-phosphate 3-phosphatidyltransferase synthesizes phosphatidylglycerophosphate (PGP). Sixth, phosphatidylglycerophosphatase and protein-tyrosine phosphatase dephosphorylates PGP to form phosphatidylglycerol (PG). Last, cardiolipin synthase catalyzes the synthesis of cardiolipin by transferring a phosphatidyl group from a second CDP-diacylglycerol to PG. It requires a divalent metal cation cofactor.

## Proteins
Glycerol-3-phosphate dehydrogenase [NAD(+)], cytoplasmic (Gpd1, P13707); Glycerol-3-phosphate dehydrogenase [NAD(+)], cytoplasmic (Gpd1, Q5DTS5); 1-Acyl-sn-glycerol-3-phosphate acyltransferase epsilon (Agpat5, Q9D1E8); 1-acyl-sn-glycerol-3-phosphate acyltransferase epsilon (Agpat5, Q8CGN6); Phosphatidate cytidylyltransferase 2 (Cds2, Q99L43); Phosphatidate cytidylyltransferase 2 (Cds2, Q6NSU1); CDP-diacylglycerol--glycerol-3-phosphate 3-phosphatidyltransferase, mitochondrial (Pgs1, Q8BHF7); CDP-diacylglycerol--glycerol-3-phosphate 3-phosphatidyltransferase, mitochondrial (Pgs1, Q8R4R7); Phosphatidylglycerophosphatase and protein-tyrosine phosphatase 1 (Ptpmt1, Q66GT5); Phosphatidylglycerophosphatase and protein-tyrosine phosphatase 1 (Ptpmt1, Q9D622); Glycerol-3-phosphate acyltransferase; Cardiolipin synthase

## Genes in the diagram
Gpam, Crls1

## Metabolites
Anteisoheptadecanoyl-CoA; CDP-DG(i-17:0/i-24:0); Coenzyme A; Cytidine monophosphate; Cytidine triphosphate; Dihydroxyacetone phosphate; Glycerol 3-phosphate; Hydrogen Ion; NAD; NADH; PG(16:0/16:0); Phosphate; Pyrophosphate; Tridecanoyl-CoA; Water

## Reactions among these elements
1. Dihydroxyacetone phosphate + NADH => Glycerol 3-phosphate + NAD; catalysed by Glycerol-3-phosphate dehydrogenase [NAD(+)], cytoplasmic (Gpd1)

## References
PMID 3027100, PMID 3755721, PMID 3015943, PMID 1721057, PMID 16682971, PMID 16141072